Macromolecule biosynthesis in Escherichia coli str. K-12 substr. W3110
Subsystem of Escherichia_coli_W3110_SEED_model (yw595/SEED), a genome-scale metabolic model of Escherichia coli str. K-12 substr. W3110. It holds 3 reactions and 103 genes.

reaction | equation | compartment | EC | gene rule | PMID
Protein biosynthesis | -> Protein biosynthesis | cytosol | - | (peg.2785 and peg.3784 and peg.3785 and peg.509 and peg.3490 and peg.3491 and peg.896 and peg.3742 and peg.627 and peg.165 and peg.2951 and peg.4036 and peg.4038 and peg.4039 and peg.1595 and peg.184 and peg.3839 and peg.1822 and peg.3426 and peg.1051 and peg.859 and peg.191 and peg.3209 and peg.26 and peg.2048 and peg.3569 and peg.3570 and peg.1669 and peg.1670 and peg.1672 and peg.1673 and peg.1675 and peg.3169 and peg.3170 and peg.3171 and peg.2600 and peg.2436 and peg.2333 and peg.4090 and peg.3108 and peg.3109 and peg.3046 and peg.23 and peg.2523 and peg.1832 and peg.2526 and peg.3064 and peg.3065) or (peg.3967 and peg.3784 and peg.3785 and peg.509 and peg.3490 and peg.3491 and peg.896 and peg.3742 and peg.627 and peg.165 and peg.2951 and peg.4036 and peg.4038 and peg.4039 and peg.1595 and peg.184 and peg.3839 and peg.1822 and peg.3426 and peg.1051 and peg.859 and peg.191 and peg.3209 and peg.26 and peg.2048 and peg.3569 and peg.3570 and peg.1669 and peg.1670 and peg.1672 and peg.1673 and peg.1675 and peg.3169 and peg.3170 and peg.3171 and peg.2600 and peg.2436 and peg.2333 and peg.4090 and peg.3108 and peg.3109 and peg.3046 and peg.23 and peg.2523 and peg.1832 and peg.2526 and peg.3064 and peg.3065) or (peg.2785 and peg.3784 and peg.3785 and peg.509 and peg.3490 and peg.3491 and peg.896 and peg.3742 and peg.627 and peg.165 and peg.2951 and peg.4036 and peg.4038 and peg.4039 and peg.1595 and peg.184 and peg.3839 and peg.1822 and peg.3426 and peg.1051 and peg.859 and peg.191 and peg.3805 and peg.3806 and peg.3807 and peg.3808 and peg.3809 and peg.3810 and peg.3811 and peg.3812 and peg.3813 and peg.3814 and peg.3815 and peg.3816 and peg.3817 and peg.3818 and peg.3819 and peg.3820 and peg.3821 and peg.3822 and peg.3823 and peg.3824 and peg.3825 and peg.3827 and peg.3828 and peg.3829 and peg.3830 and peg.3832 and peg.26 and peg.2048 and peg.3569 and peg.3570 and peg.1669 and peg.1670 and peg.1672 and peg.1673 and peg.1675 and peg.3169 and peg.3170 and peg.3171 and peg.2600 and peg.2436 and peg.2333 and peg.4090 and peg.3108 and peg.3109 and peg.3046 and peg.23 and peg.2523 and peg.1832 and peg.2526 and peg.3064 and peg.3065) or (peg.3967 and peg.3784 and peg.3785 and peg.509 and peg.3490 and peg.3491 and peg.896 and peg.3742 and peg.627 and peg.165 and peg.2951 and peg.4036 and peg.4038 and peg.4039 and peg.1595 and peg.184 and peg.3839 and peg.1822 and peg.3426 and peg.1051 and peg.859 and peg.191 and peg.3805 and peg.3806 and peg.3807 and peg.3808 and peg.3809 and peg.3810 and peg.3811 and peg.3812 and peg.3813 and peg.3814 and peg.3815 and peg.3816 and peg.3817 and peg.3818 and peg.3819 and peg.3820 and peg.3821 and peg.3822 and peg.3823 and peg.3824 and peg.3825 and peg.3827 and peg.3828 and peg.3829 and peg.3830 and peg.3832 and peg.26 and peg.2048 and peg.3569 and peg.3570 and peg.1669 and peg.1670 and peg.1672 and peg.1673 and peg.1675 and peg.3169 and peg.3170 and peg.3171 and peg.2600 and peg.2436 and peg.2333 and peg.4090 and peg.3108 and peg.3109 and peg.3046 and peg.23 and peg.2523 and peg.1832 and peg.2526 and peg.3064 and peg.3065) | -
DNA replication | -> DNA replication | cytosol | - | (peg.180 and peg.3210 and peg.625 and peg.1236 and peg.3322 and peg.2905 and peg.1061 and peg.455 and peg.2341 and peg.2164 and peg.2952 and peg.3896 and peg.2418 and peg.2916) or (peg.180 and peg.3210 and peg.625 and peg.1236 and peg.3322 and peg.2905 and peg.1061 and peg.455 and peg.2341 and peg.2164 and peg.2952 and peg.3896 and peg.3427 and peg.3428 and peg.3430 and peg.2916) | -
RNA transcription | -> RNA transcription | cytosol | - | peg.2953 and peg.3167 and peg.3168 and peg.1095 and peg.2524 and peg.2489 and peg.3050 and peg.2942 and peg.3425 and peg.3831 and peg.3521 | -

Genes: peg.2785, peg.3784, peg.3785, peg.509, peg.3490, peg.3491, peg.896, peg.3742, peg.627, peg.165, peg.2951, peg.4036, peg.4038, peg.4039, peg.1595, peg.184, peg.3839, peg.1822, peg.3426, peg.1051, peg.859, peg.191, peg.3209, peg.26, peg.2048, peg.3569, peg.3570, peg.1669, peg.1670, peg.1672, peg.1673, peg.1675, peg.3169, peg.3170, peg.3171, peg.2600, peg.2436, peg.2333, peg.4090, peg.3108, peg.3109, peg.3046, peg.23, peg.2523, peg.1832, peg.2526, peg.3064, peg.3065, peg.3967, peg.3805, peg.3806, peg.3807, peg.3808, peg.3809, peg.3810, peg.3811, peg.3812, peg.3813, peg.3814, peg.3815, peg.3816, peg.3817, peg.3818, peg.3819, peg.3820, peg.3821, peg.3822, peg.3823, peg.3824, peg.3825, peg.3827, peg.3828, peg.3829, peg.3830, peg.3832, peg.180, peg.3210, peg.625, peg.1236, peg.3322, peg.2905, peg.1061, peg.455, peg.2341, peg.2164, peg.2952, peg.3896, peg.2418, peg.2916, peg.3427, peg.3428, peg.3430, peg.2953, peg.3167, peg.3168, peg.1095, peg.2524, peg.2489, peg.3050, peg.2942, peg.3425, peg.3831, peg.3521